# Cardiolipin Biosynthesis CL(22:6(4Z,7Z,10Z,13Z,16Z,19Z)/20:5(5Z,8Z,11Z,14Z,17Z)/22:5(4Z,7Z,10Z,13Z,16Z)/22:6(4Z,7Z,10Z,13Z,16Z,19Z)) (SMP0338714)

Organism: Mus musculus
Category: Metabolite Pathway / Metabolic

## Summary
Cardiolipin (CL) is an important component of the inner mitochondrial membrane where it constitutes about 20% of the total lipid composition. It is essential for the optimal function of numerous enzymes that are involved in mitochondrial energy metabolism (Wikipedia). Cardiolipin biosynthesis occurs mainly in the mitochondria, but there also exists an alternative synthesis route for CDP-diacylglycerol that takes place in the endoplasmic reticulum. This second route may supplement this pathway. All membrane-localized enzymes are coloured dark green in the image. First, dihydroxyacetone phosphate (or glycerone phosphate) from glycolysis is used by the cytosolic enzyme glycerol-3-phosphate dehydrogenase [NAD(+)] to synthesize sn-glycerol 3-phosphate. Second, the mitochondrial outer membrane enzyme glycerol-3-phosphate acyltransferase esterifies an acyl-group to the sn-1 position of sn-glycerol 3-phosphate to form 1-acyl-sn-glycerol 3-phosphate (lysophosphatidic acid or LPA). Third, the enzyme 1-acyl-sn-glycerol-3-phosphate acyltransferase converts LPA into phosphatidic acid (PA or 1,2-diacyl-sn-glycerol 3-phosphate) by esterifying an acyl-group to the sn-2 position of the glycerol backbone. PA is then transferred to the inner mitochondrial membrane to continue cardiolipin synthesis. Fourth, magnesium-dependent phosphatidate cytidylyltransferase catalyzes the conversion of PA into CDP-diacylglycerol. Fifth, CDP-diacylglycerol--glycerol-3-phosphate 3-phosphatidyltransferase synthesizes phosphatidylglycerophosphate (PGP). Sixth, phosphatidylglycerophosphatase and protein-tyrosine phosphatase dephosphorylates PGP to form phosphatidylglycerol (PG). Last, cardiolipin synthase catalyzes the synthesis of cardiolipin by transferring a phosphatidyl group from a second CDP-diacylglycerol to PG. It requires a divalent metal cation cofactor.

## References
PMID 3027100, PMID 3755721, PMID 3015943, PMID 1721057, PMID 16682971, PMID 16141072